One subsystem of SRR9220123.asm1 (Gibbons-Lab/2021_microbiome_course_data), a genome-scale metabolic model of an organism or community that the file does not name: 3 reactions and 7 genes.
The model file names no subsystems; reactions are grouped by the subsystem or pathway that their identifiers have in BiGG, VMH, KEGG or MetaCyc, so a group may be only a fragment of its pathway.

1. Phenethylamine oxidase, EC 1.4.3.21, 1.4.3.22, 1.4.3.4, 1.4.3.6
   H2O + O2 + Phenethylamine → Hydrogen peroxide + Ammonium + Phenylacetaldehyde  (cytosol)
   Genes: k141_192_17
   Rhea 25265, 25266; KEGG R02613; MetaNetX MNXR102461

2. Phenylacetyl-CoA oxygenase/reductase
   Hydrogen + O2 + Phenylacetyl-CoA → 1,2-Dihydroxy-1,2-dihydrophenylacetyl-CoA  (cytosol)
   Genes: k141_192_19 and k141_192_20 and k141_192_21 and k141_192_22 and k141_192_23
   MetaNetX MNXR102613

3. D Amino acid dehydrogenase  phe D
   FAD + H2O + D-phenylalanine + 2 H+ → FADH2 + Ammonium + Phenylpyruvate  (cytosol)
   Genes: k141_52_25

Subsystem: Phenylalanine metabolism